Ubiquinone and other terpenoid-quinone biosynthesis - Massilia sp. YMA4
KEGG pathway masy00130
Organism: Massilia sp. YMA4 (Prokaryotes > Bacteria > Betaproteobacteria > Massilia)
The steps and any description are KEGG's general ones. This genome's genes are matched to them by orthology.
Class: Metabolism > Metabolism of cofactors and vitamins

[Ubiquinone biosynthesis, prokaryotes, chorismate (+ polyprenyl-PP) => ubiquinol (module M00117, complete in this genome)]
Step 1: Chorismate <=> 4-Hydroxybenzoate. 4-Hydroxybenzoate + Pyruvate <=> Chorismate (R01302, EC 4.1.3.40). Catalysed by chorismate lyase: DPH57_16320.
Step 2: 4-Hydroxybenzoate + all-trans-Polyprenyl diphosphate => 4-Hydroxy-3-polyprenylbenzoate. all-trans-Polyprenyl diphosphate + 4-Hydroxybenzoate <=> 4-Hydroxy-3-polyprenylbenzoate + Diphosphate (R05000, EC 2.5.1.39). Catalysed by 4-hydroxybenzoate polyprenyltransferase: DPH57_15245.
Step 3: 4-Hydroxy-3-polyprenylbenzoate => 2-Polyprenylphenol. 2-Polyprenylphenol + CO2 <=> 4-Hydroxy-3-polyprenylbenzoate (R04985, EC 4.1.1.98). Catalysed by 4-hydroxy-3-polyprenylbenzoate decarboxylase: DPH57_11345; flavin prenyltransferase: DPH57_20835.
Step 4: 2-Polyprenylphenol => 2-Polyprenyl-6-hydroxyphenol. 2-Polyprenylphenol + NADPH + H+ + Oxygen <=> 2-Polyprenyl-6-hydroxyphenol + NADP+ + H2O (R08768, EC 1.14.13.240). Catalysed by 2-polyprenylphenol 6-hydroxylase: DPH57_24010.
Step 5: 2-Polyprenyl-6-hydroxyphenol => 2-Polyprenyl-6-methoxyphenol. 2-Polyprenyl-6-hydroxyphenol + S-Adenosyl-L-methionine <=> 2-Polyprenyl-6-methoxyphenol + S-Adenosyl-L-homocysteine (R08769, EC 2.1.1.222). Catalysed by 2-polyprenyl-6-hydroxyphenyl methylase / 3-demethylubiquinone-9 3-methyltransferase: DPH57_12745.
Step 6: 2-Polyprenyl-6-methoxyphenol => 2-Methoxy-6-all-trans-polyprenyl-1,4-benzoquinol. 2-Polyprenyl-6-methoxyphenol + Oxygen <=> 2-Methoxy-6-all-trans-polyprenyl-1,4-benzoquinol + H2O (R12658, EC 1.14.13.-). Catalysed by 2-octaprenyl-6-methoxyphenol hydroxylase: DPH57_18255.
Step 7: 2-Methoxy-6-all-trans-polyprenyl-1,4-benzoquinol => 5-Methoxy-2-methyl-3-(all-trans-polyprenyl)benzene-1,4-diol. S-Adenosyl-L-methionine + 2-Methoxy-6-all-trans-polyprenyl-1,4-benzoquinol <=> S-Adenosyl-L-homocysteine + 5-Methoxy-2-methyl-3-(all-trans-polyprenyl)benzene-1,4-diol (R09737, EC 2.1.1.201). Catalysed by demethylmenaquinone methyltransferase / 2-methoxy-6-polyprenyl-1,4-benzoquinol methylase: DPH57_23370.
Step 8: 5-Methoxy-2-methyl-3-(all-trans-polyprenyl)benzene-1,4-diol => 3-Demethylubiquinol. 5-Methoxy-2-methyl-3-(all-trans-polyprenyl)benzene-1,4-diol + Reduced acceptor + Oxygen <=> 3-Demethylubiquinol + Acceptor + H2O (R12067, EC 1.14.99.60). Catalysed by 3-demethoxyubiquinol 3-hydroxylase: DPH57_15650.
Step 9: 3-Demethylubiquinol => Ubiquinol. S-Adenosyl-L-methionine + 3-Demethylubiquinol <=> S-Adenosyl-L-homocysteine + Ubiquinol (R12657, EC 2.1.1.64). Catalysed by 2-polyprenyl-6-hydroxyphenyl methylase / 3-demethylubiquinone-9 3-methyltransferase: DPH57_12745.

[Ubiquinone biosynthesis, O2-independent, prokaryotes, chorismate (+ polyprenyl-PP) => ubiquinol (module M00989, complete in this genome)]
Step 1: Chorismate <=> 4-Hydroxybenzoate. Reaction R01302 (DPH57_16320), as in step 1 of module M00117.
Step 2: 4-Hydroxybenzoate + all-trans-Polyprenyl diphosphate => 4-Hydroxy-3-polyprenylbenzoate. Reaction R05000 (DPH57_15245), as in step 2 of module M00117.
Step 3: 4-Hydroxy-3-polyprenylbenzoate => 2-Polyprenylphenol. Reaction R04985 (DPH57_11345, DPH57_20835), as in step 3 of module M00117.
Step 4: 2-Polyprenylphenol => 2-Polyprenyl-6-hydroxyphenol. 2-Polyprenylphenol + Prephenate + Acceptor <=> 2-Polyprenyl-6-hydroxyphenol + Phenylpyruvate + CO2 + Reduced acceptor (R13439, EC 1.97.1.15). Catalysed by 2-(all-trans-polyprenyl)phenol 6-hydroxylase (prephenate) UbiU: DPH57_05415; 2-(all-trans-polyprenyl)phenol 6-hydroxylase (prephenate) UbiV: DPH57_05420.
Step 5: 2-Polyprenyl-6-hydroxyphenol => 2-Polyprenyl-6-methoxyphenol. Reaction R08769 (DPH57_12745), as in step 5 of module M00117.
Step 6: 2-Polyprenyl-6-methoxyphenol => 2-Methoxy-6-all-trans-polyprenyl-1,4-benzoquinol. 2-Polyprenyl-6-methoxyphenol + Prephenate + Acceptor <=> 2-Methoxy-6-all-trans-polyprenyl-1,4-benzoquinol + Phenylpyruvate + CO2 + Reduced acceptor (R13440, EC 1.97.1.15). Catalysed by 2-(all-trans-polyprenyl)phenol 6-hydroxylase (prephenate) UbiU: DPH57_05415; 2-(all-trans-polyprenyl)phenol 6-hydroxylase (prephenate) UbiV: DPH57_05420.
Step 7: 2-Methoxy-6-all-trans-polyprenyl-1,4-benzoquinol => 5-Methoxy-2-methyl-3-(all-trans-polyprenyl)benzene-1,4-diol. Reaction R09737 (DPH57_23370), as in step 7 of module M00117.
Step 8: 5-Methoxy-2-methyl-3-(all-trans-polyprenyl)benzene-1,4-diol => 3-Demethylubiquinol. 5-Methoxy-2-methyl-3-(all-trans-polyprenyl)benzene-1,4-diol + Prephenate + Acceptor <=> 3-Demethylubiquinol + Phenylpyruvate + CO2 + Reduced acceptor (R13441, EC 1.97.1.15). Catalysed by 2-(all-trans-polyprenyl)phenol 6-hydroxylase (prephenate) UbiU: DPH57_05415; 2-(all-trans-polyprenyl)phenol 6-hydroxylase (prephenate) UbiV: DPH57_05420.
Step 9: 3-Demethylubiquinol => Ubiquinol. Reaction R12657 (DPH57_12745), as in step 9 of module M00117.

[Further reactions]
- Chorismate <=> Isochorismate (R01717, EC 5.4.4.2). Catalysed by isochorismate synthase: DPH57_08280.
- Demethylmenaquinol => Menaquinol. Demethylmenaquinol + S-Adenosyl-L-methionine <=> Menaquinol + S-Adenosyl-L-homocysteine (R09736, EC 2.1.1.163). Catalysed by demethylmenaquinone methyltransferase / 2-methoxy-6-polyprenyl-1,4-benzoquinol methylase: DPH57_23370.
- Phylloquinone => Phylloquinol. Phylloquinone + NADH + H+ <=> Phylloquinol + NAD+ (R03816, EC 1.6.5.2). Catalysed by NAD(P)H dehydrogenase (quinone): DPH57_07140, DPH57_25395.
- Links 2-Polyprenyl-3-methyl-6-methoxy-1,4-benzoquinone and 2-Polyprenyl-3-methyl-5-hydroxy-6-methoxy-1,4-benzoquinone. 2-Polyprenyl-3-methyl-6-methoxy-1,4-benzoquinone + Reduced acceptor + Oxygen <=> 2-Polyprenyl-3-methyl-5-hydroxy-6-methoxy-1,4-benzoquinone + Acceptor + H2O (R08775, EC 1.14.13.-). Catalysed by 3-demethoxyubiquinol 3-hydroxylase: DPH57_15650.
- Menaquinone => Menaquinol. Menaquinone + H+ + NADH <=> Menaquinol + NAD+ (R02964, EC 1.6.5.2). Catalysed by NAD(P)H dehydrogenase (quinone): DPH57_07140, DPH57_25395.
- 3-(4-Hydroxyphenyl)pyruvate => Homogentisate. 3-(4-Hydroxyphenyl)pyruvate + Oxygen <=> Homogentisate + CO2 (R02521, EC 1.13.11.27). Catalysed by 4-hydroxyphenylpyruvate dioxygenase: hppD (DPH57_22305).
- 2-Polyprenyl-6-methoxyphenol + Oxygen <=> 2-Polyprenyl-6-methoxy-1,4-benzoquinone + H2O (R08773, EC 1.14.13.-). Catalysed by 2-octaprenyl-6-methoxyphenol hydroxylase: DPH57_18255.
- 2-Polyprenyl-6-methoxy-1,4-benzoquinone + S-Adenosyl-L-methionine <=> 2-Polyprenyl-3-methyl-6-methoxy-1,4-benzoquinone + S-Adenosyl-L-homocysteine (R08774). Catalysed by demethylmenaquinone methyltransferase / 2-methoxy-6-polyprenyl-1,4-benzoquinol methylase: DPH57_23370.

[Other genes on the map]
- DPH57_05425: sterol-binding protein [K24843]

[Modules complete in this genome]
- Ubiquinone biosynthesis, prokaryotes, chorismate (+ polyprenyl-PP) => ubiquinol (M00117)
- Ubiquinone biosynthesis, O2-independent, prokaryotes, chorismate (+ polyprenyl-PP) => ubiquinol (M00989)
